A KEGG organism pathway
Organism: Candidatus Liberibacter asiaticus gxpsy (Prokaryotes > Bacteria > Alphaproteobacteria > Liberibacter)
Genes are placed on KEGG's reference pathway by orthology. The organism may not use every step.

Reaction sequence 1
1. 5-Phospho-alpha-D-ribose 1-diphosphate + L-Glutamine => 5-Phosphoribosylamine. 5-Phosphoribosylamine + Diphosphate + L-Glutamate <=> L-Glutamine + 5-Phospho-alpha-D-ribose 1-diphosphate + H2O (R01072, EC 2.4.2.14). Catalysed by amidophosphoribosyltransferase: WSI_01020.
2. 5-Phosphoribosylamine => 5'-Phosphoribosylglycinamide. ATP + 5-Phosphoribosylamine + Glycine <=> ADP + Orthophosphate + 5'-Phosphoribosylglycinamide (R04144, EC 6.3.4.13). Catalysed by phosphoribosylamine---glycine ligase: WSI_00360.
3. 5'-Phosphoribosylglycinamide => 5'-Phosphoribosyl-N-formylglycinamide. 10-Formyltetrahydrofolate + 5'-Phosphoribosylglycinamide <=> Tetrahydrofolate + 5'-Phosphoribosyl-N-formylglycinamide (R04325, EC 2.1.2.2). Catalysed by phosphoribosylglycinamide formyltransferase 1: WSI_03110.
4. 5'-Phosphoribosyl-N-formylglycinamide => 2-(Formamido)-N1-(5'-phosphoribosyl)acetamidine. ATP + 5'-Phosphoribosyl-N-formylglycinamide + L-Glutamine + H2O <=> ADP + Orthophosphate + 2-(Formamido)-N1-(5'-phosphoribosyl)acetamidine + L-Glutamate (R04463, EC 6.3.5.3). Catalysed by phosphoribosylformylglycinamidine synthase subunit PurS: WSI_04190; phosphoribosylformylglycinamidine synthase subunit PurQ / glutaminase: WSI_04185; phosphoribosylformylglycinamidine synthase subunit PurL: WSI_04180.
5. 2-(Formamido)-N1-(5'-phosphoribosyl)acetamidine => Aminoimidazole ribotide. ATP + 2-(Formamido)-N1-(5'-phosphoribosyl)acetamidine <=> ADP + Orthophosphate + Aminoimidazole ribotide (R04208, EC 6.3.3.1). Catalysed by phosphoribosylformylglycinamidine cyclo-ligase: WSI_03115.
6. Aminoimidazole ribotide => 5-Carboxyamino-1-(5-phospho-D-ribosyl)imidazole. ATP + Aminoimidazole ribotide + HCO3- <=> ADP + Orthophosphate + 5-Carboxyamino-1-(5-phospho-D-ribosyl)imidazole (R07404, EC 6.3.4.18). Catalysed by 5-(carboxyamino)imidazole ribonucleotide synthase: WSI_00115.
7. 5-Carboxyamino-1-(5-phospho-D-ribosyl)imidazole <=> 1-(5-Phospho-D-ribosyl)-5-amino-4-imidazolecarboxylate (R07405, EC 5.4.99.18). Catalysed by 5-(carboxyamino)imidazole ribonucleotide mutase: WSI_00110.
8. 1-(5-Phospho-D-ribosyl)-5-amino-4-imidazolecarboxylate <=> 1-(5'-Phosphoribosyl)-5-amino-4-(N-succinocarboxamide)-imidazole. ATP + 1-(5-Phospho-D-ribosyl)-5-amino-4-imidazolecarboxylate + L-Aspartate <=> ADP + Orthophosphate + 1-(5'-Phosphoribosyl)-5-amino-4-(N-succinocarboxamide)-imidazole (R04591, EC 6.3.2.6). Catalysed by phosphoribosylaminoimidazole-succinocarboxamide synthase: WSI_03490, WSI_04195.
9. 1-(5'-Phosphoribosyl)-5-amino-4-(N-succinocarboxamide)-imidazole <=> 1-(5'-Phosphoribosyl)-5-amino-4-imidazolecarboxamide. 1-(5'-Phosphoribosyl)-5-amino-4-(N-succinocarboxamide)-imidazole <=> Fumarate + 1-(5'-Phosphoribosyl)-5-amino-4-imidazolecarboxamide (R04559, EC 4.3.2.2). Catalysed by adenylosuccinate lyase: WSI_04200.
10. 1-(5'-Phosphoribosyl)-5-amino-4-imidazolecarboxamide => 1-(5'-Phosphoribosyl)-5-formamido-4-imidazolecarboxamide. 10-Formyltetrahydrofolate + 1-(5'-Phosphoribosyl)-5-amino-4-imidazolecarboxamide <=> Tetrahydrofolate + 1-(5'-Phosphoribosyl)-5-formamido-4-imidazolecarboxamide (R04560, EC 2.1.2.3). Catalysed by phosphoribosylaminoimidazolecarboxamide formyltransferase / IMP cyclohydrolase: WSI_02645.
11. 1-(5'-Phosphoribosyl)-5-formamido-4-imidazolecarboxamide <=> IMP. IMP + H2O <=> 1-(5'-Phosphoribosyl)-5-formamido-4-imidazolecarboxamide (R01127, EC 3.5.4.10). Catalysed by phosphoribosylaminoimidazolecarboxamide formyltransferase / IMP cyclohydrolase: WSI_02645.

Reaction sequence 2
1. IMP => Xanthosine 5'-phosphate. IMP + NAD+ + H2O <=> Xanthosine 5'-phosphate + NADH + H+ (R01130, EC 1.1.1.205). Catalysed by IMP dehydrogenase: WSI_03765.
2. Xanthosine 5'-phosphate => GMP. ATP + Xanthosine 5'-phosphate + Ammonia <=> AMP + Diphosphate + GMP (R01230, EC 6.3.5.2). Catalysed by GMP synthase (glutamine-hydrolysing): WSI_01405. Alternatively: ATP + Xanthosine 5'-phosphate + L-Glutamine + H2O <=> AMP + Diphosphate + GMP + L-Glutamate (R01231, EC 6.3.5.2). Catalysed by GMP synthase (glutamine-hydrolysing): WSI_01405.
3. GMP <=> GDP. ATP + GMP <=> ADP + GDP (R00332, EC 2.7.4.8). Catalysed by guanylate kinase: WSI_03880, WSI_05365, WSI_05590, WSI_05790.
4. GDP <=> GTP. ATP + GDP <=> ADP + GTP (R00330, EC 2.7.4.6). Catalysed by nucleoside-diphosphate kinase: WSI_01285.

Reaction sequence 3
1. IMP => N6-(1,2-Dicarboxyethyl)-AMP. GTP + IMP + L-Aspartate <=> GDP + Orthophosphate + N6-(1,2-Dicarboxyethyl)-AMP (R01135, EC 6.3.4.4). Catalysed by adenylosuccinate synthase: WSI_02895.
2. N6-(1,2-Dicarboxyethyl)-AMP => AMP. N6-(1,2-Dicarboxyethyl)-AMP <=> Fumarate + AMP (R01083, EC 4.3.2.2). Catalysed by adenylosuccinate lyase: WSI_04200.
3. AMP <=> ADP. ATP + AMP <=> 2 ADP (R00127, EC 2.7.4.3). Catalysed by adenylate kinase: WSI_00540.
4. ADP <=> ATP. ATP + NDP <=> ADP + Nucleoside triphosphate (R00331, EC 2.7.4.6). Catalysed by nucleoside-diphosphate kinase: WSI_01285.

Reaction sequence 4
1. ADP => dADP. dADP + Thioredoxin disulfide + H2O <=> Thioredoxin + ADP (R02017, EC 1.17.4.1). Catalysed by ribonucleoside-diphosphate reductase alpha chain: WSI_03445; ribonucleoside-diphosphate reductase beta chain: WSI_00275, WSI_03565, WSI_04155.
2. dADP <=> dATP. ATP + dADP <=> ADP + dATP (R01137, EC 2.7.4.6). Catalysed by nucleoside-diphosphate kinase: WSI_01285.
3. New starting compound: GDP => dGDP. dGDP + Thioredoxin disulfide + H2O <=> GDP + Thioredoxin (R02019, EC 1.17.4.1). Catalysed by ribonucleoside-diphosphate reductase alpha chain: WSI_03445; ribonucleoside-diphosphate reductase beta chain: WSI_00275, WSI_03565, WSI_04155.
4. dGDP <=> dGTP. ATP + dGDP <=> ADP + dGTP (R01857, EC 2.7.4.6). Catalysed by nucleoside-diphosphate kinase: WSI_01285.
5. New starting compound: CDP => dCDP. dCDP + Thioredoxin disulfide + H2O <=> Thioredoxin + CDP (R02024, EC 1.17.4.1). Catalysed by ribonucleoside-diphosphate reductase alpha chain: WSI_03445; ribonucleoside-diphosphate reductase beta chain: WSI_00275, WSI_03565, WSI_04155.
6. dCDP => dCTP. ATP + dCDP <=> ADP + dCTP (R02326, EC 2.7.4.6). Catalysed by nucleoside-diphosphate kinase: WSI_01285.
7. New starting compound: UDP => dUDP. dUDP + Thioredoxin disulfide + H2O <=> Thioredoxin + UDP (R02018, EC 1.17.4.1). Catalysed by ribonucleoside-diphosphate reductase alpha chain: WSI_03445; ribonucleoside-diphosphate reductase beta chain: WSI_00275, WSI_03565, WSI_04155.
8. dUDP => dUTP. ATP + dUDP <=> ADP + dUTP (R02331, EC 2.7.4.6). Catalysed by nucleoside-diphosphate kinase: WSI_01285.

Further reactions
* IMP => Inosine. IMP + H2O <=> Inosine + Orthophosphate (R01126, EC 3.1.3.5). Catalysed by 5'/3'-nucleotidase: WSI_02560.
* AMP => Adenosine. AMP + H2O <=> Adenosine + Orthophosphate (R00183, EC 3.1.3.5). Catalysed by 5'/3'-nucleotidase: WSI_02560.
* GMP => Guanosine. GMP + H2O <=> Guanosine + Orthophosphate (R01227, EC 3.1.3.5). Catalysed by 5'/3'-nucleotidase: WSI_02560.
* D-Ribose 5-phosphate => 5-Phospho-alpha-D-ribose 1-diphosphate. ATP + D-Ribose 5-phosphate <=> AMP + 5-Phospho-alpha-D-ribose 1-diphosphate (R01049, EC 2.7.6.1). Catalysed by ribose-phosphate pyrophosphokinase: WSI_01380.
* dAMP <=> dADP. ATP + dAMP <=> ADP + dADP (R01547, EC 2.7.4.3). Catalysed by adenylate kinase: WSI_00540.
* dAMP <=> Deoxyadenosine. dAMP + H2O <=> Deoxyadenosine + Orthophosphate (R02088, EC 3.1.3.5). Catalysed by 5'/3'-nucleotidase: WSI_02560.
* Xanthosine 5'-phosphate => Xanthosine. Xanthosine 5'-phosphate + H2O <=> Xanthosine + Orthophosphate (R02719, EC 3.1.3.5). Catalysed by 5'/3'-nucleotidase: WSI_02560.
* dGTP => dGMP. dGTP + H2O <=> dGMP + Diphosphate (R01855, EC 3.6.1.-). Catalysed by XTP/dITP diphosphohydrolase: WSI_02815.
* dGMP <=> Deoxyguanosine. dGMP + H2O <=> Deoxyguanosine + Orthophosphate (R01968, EC 3.1.3.5). Catalysed by 5'/3'-nucleotidase: WSI_02560.
* dGMP <=> dGDP. ATP + dGMP <=> ADP + dGDP (R02090, EC 2.7.4.8). Catalysed by guanylate kinase: WSI_03880, WSI_05365, WSI_05590, WSI_05790.
* N6-Succino-2-amino-2'-deoxyadenylate => dZMP. N6-Succino-2-amino-2'-deoxyadenylate <=> dZMP + Fumarate (R12851, EC 4.3.2.2). Catalysed by adenylosuccinate lyase: WSI_04200.
* dZMP => dZDP. dZMP + ATP <=> dZDP + ADP (R12852, EC 2.7.4.8). Catalysed by guanylate kinase: WSI_03880, WSI_05365, WSI_05590, WSI_05790.
* dZDP => dZTP. dZDP + ATP <=> dZTP + ADP (R12853, EC 2.7.4.6). Catalysed by nucleoside-diphosphate kinase: WSI_01285.
* dGTP => Deoxyguanosine. dGTP + H2O <=> Deoxyguanosine + Triphosphate (R01856, EC 3.1.5.1). Catalysed by dGTPase: WSI_00770.
* IDP <=> ITP. ATP + IDP <=> ADP + ITP (R00722, EC 2.7.4.6). Catalysed by nucleoside-diphosphate kinase: WSI_01285.
* ITP => IMP. ITP + H2O <=> IMP + Diphosphate (R00720, EC 3.6.1.66). Catalysed by XTP/dITP diphosphohydrolase: WSI_02815.
* alpha-D-Ribose 1-phosphate <=> D-Ribose 5-phosphate (R01057, EC 5.4.2.2). Catalysed by phosphoglucomutase: WSI_04875.
* XTP => Xanthosine 5'-phosphate. XTP + H2O <=> Xanthosine 5'-phosphate + Diphosphate (R02720, EC 3.6.1.66). Catalysed by XTP/dITP diphosphohydrolase: WSI_02815.
* dIDP <=> dITP. ATP + dIDP <=> ADP + dITP (R03530, EC 2.7.4.6). Catalysed by nucleoside-diphosphate kinase: WSI_01285.
* dITP => 2'-Deoxyinosine 5'-phosphate. dITP + H2O <=> 2'-Deoxyinosine 5'-phosphate + Diphosphate (R03531, EC 3.6.1.66). Catalysed by XTP/dITP diphosphohydrolase: WSI_02815.
* 2',3'-Cyclic AMP => 3'-AMP. 2',3'-Cyclic AMP + H2O <=> 3'-AMP (R03537, EC 3.1.4.16). Catalysed by 2',3'-cyclic-nucleotide 2'-phosphodiesterase: WSI_02670.
* 3'-AMP => Adenosine. 3'-AMP + H2O <=> Adenosine + Orthophosphate (R01562, EC 3.1.3.6). Catalysed by 5'/3'-nucleotidase: WSI_02560.
* 2',3'-Cyclic GMP => Guanosine 3'-phosphate. 2',3'-Cyclic GMP + H2O <=> Guanosine 3'-phosphate (R05135, EC 3.1.4.16). Catalysed by 2',3'-cyclic-nucleotide 2'-phosphodiesterase: WSI_02670.
* Guanosine 3'-phosphate => Guanosine. Guanosine 3'-phosphate + H2O <=> Guanosine + Orthophosphate (R02148, EC 3.1.3.6). Catalysed by 5'/3'-nucleotidase: WSI_02560.

The pathway described above: Purine metabolism - Candidatus Liberibacter asiaticus gxpsy
KEGG pathway laa00230
Class: Metabolism > Nucleotide metabolism

Modules complete in this genome
* De novo purine biosynthesis, PRPP + glutamine => IMP (M00048)
* Adenine ribonucleotide biosynthesis, IMP => ADP,ATP (M00049)
* Guanine ribonucleotide biosynthesis, IMP => GDP,GTP (M00050)
* Deoxyribonucleotide biosynthesis, ADP/GDP/CDP/UDP => dATP/dGTP/dCTP/dUTP (M00053)
* PRPP biosynthesis, ribose-5P => PRPP (M00005)
